Other Amino Acid Metabolism in an organism or community that the file does not name
Subsystem of P3_E8 (Mvgnu/glyclact), a genome-scale metabolic model of an organism or community that the file does not name. It holds 4 reactions and 8 genes.
The model file names no subsystems; reactions are grouped by the subsystem or pathway that their identifiers have in BiGG, VMH, KEGG or MetaCyc, so a group may be only a fragment of its pathway.

- Acetamide + H2O => Acetate + Ammonium in the cytosol. Amidase (EC 3.5.1.4), encoded by PINHENFL_00648 or PINHENFL_02569 or PINHENFL_02981 or PINHENFL_03077. Rhea 45048, 45049; KEGG R00321; MetaNetX MNXR95815.
- Choline + NAD+ => Betaine aldehyde + H+ + NADH in the cytosol. Choline dehydrogenase (EC 1.1.1.1), encoded by PINHENFL_00443 or PINHENFL_03676. Rhea 33051, 33052; KEGG R08557; MetaNetX MNXR96697.
- D-Alanine + H2O + O2 => Hydrogen peroxide + Ammonium + Pyruvate in the cytosol. D amino acid oxidase (EC 1.4.3.19, 1.4.3.3), encoded by PINHENFL_04358. Rhea 22688, 22689; KEGG R05861; MetaNetX MNXR97134.
- L-Alanine + Reduced glutathione => Cys Gly + 5 L Glutamyl L alanine in the cytosol. G glutamyltransferase (EC 2.3.2.2), encoded by PINHENFL_02198. MetaNetX MNXR100451.